One subsystem of Andres (Talon-Jost/SynCom), a genome-scale metabolic model of an organism or community that the file does not name: 23 reactions and 2 genes.

1. UDPglucuronate beta-D-glucuronosyltransferase(acceptor-unspecific), EC 2.4.1.17
   UDPglucuronate + Estrone <=> UDP + Estrone glucuronide  (cytosol)
   KEGG R02358; MetaNetX MNXR107460

2. UDPglucuronate beta-D-glucuronosyltransferase(acceptor-unspecific), EC 2.4.1.17
   2 H+ + 2 UDPglucuronate + Bilirubin => 2 UDP + Bilirubin-bisglucuronoside  (cytosol)
   MetaNetX MNXR107483

3. UDPglucuronate beta-D-glucuronosyltransferase(acceptor-unspecific), EC 2.4.1.17
   UDPglucuronate + Androsterone <=> UDP + Androsterone glucuronide  (cytosol)
   KEGG R02478; MetaNetX MNXR107535

4. 17beta-hydroxysteroid UDP-glucuronosyltransferase, EC 2.4.1.17
   UDPglucuronate + Testosterone <=> UDP + Testosterone glucuronide  (cytosol)
   KEGG R02502; MetaNetX MNXR107547

5. rxn02078, EC 2.4.1.17
   H+ + UDPglucuronate + Tretin M => UDP + Retinoyl glucuronide  (cytosol)
   KEGG R02902; MetaNetX MNXR107814

6. UDPglucuronate beta-D-glucuronosyltransferase(acceptor-unspecific), EC 2.4.1.17
   UDPglucuronate + Estradiol <=> UDP + Estradiol-17beta 3-glucuronide  (cytosol)
   KEGG R03091; MetaNetX MNXR107942

7. N,N-dimethylaniline,NADPH:oxygen oxidoreductase(N-oxide-forming), EC 1.14.13.8, 1.13.12.11
   H+ + O2 + NADPH + N,N-Dimethylaniline <=> H2O + NADP + N,N-Dimethylaniline N-oxide  (cytosol)
   Genes: gnl_DSMZ_unitig_0_quiver_consensus_4102230_4101037 or gnl_DSMZ_unitig_0_quiver_consensus_5486776_5485712
   KEGG R03344; MetaNetX MNXR108107

8. UDPglucuronate beta-D-glucuronosyltransferase(acceptor-unspecific), EC 2.4.1.17
   UDPglucuronate + Etiocholan-3alpha-ol-17-one <=> UDP + Etiocholan-3alpha-ol-17-one 3-glucuronide  (cytosol)
   KEGG R04352; MetaNetX MNXR108834

9. UDPglucuronate beta-D-glucuronosyltransferase(acceptor-unspecific), EC 2.4.1.17
   UDPglucuronate + 2-Methoxyestrone <=> UDP + 2-Methoxyestrone 3-glucuronide  (cytosol)
   KEGG R04353; MetaNetX MNXR108835

10. UDPglucuronate beta-D-glucuronosyltransferase(acceptor-unspecific), EC 2.4.1.17
   UDPglucuronate + 2-Methoxyestradiol-17beta <=> UDP + 2-Methoxy-estradiol-17beta 3-glucuronide  (cytosol)
   KEGG R04354; MetaNetX MNXR108836

11. UDPglucuronate beta-D-glucuronosyltransferase(acceptor-unspecific), EC 2.4.1.17
   UDPglucuronate + Estriol <=> UDP + 16-Glucuronide-estriol  (cytosol)
   KEGG R04683; MetaNetX MNXR109043

12. N,N,N-trimethylamine,NADPH:oxygen oxidoreductase (N-oxide-forming), EC 1.14.13.8, 1.13.12.11
   O2 + NADH + (CH3)3N => H2O + NAD + (CH3)3NO  (cytosol)
   Genes: gnl_DSMZ_unitig_0_quiver_consensus_4102230_4101037 or gnl_DSMZ_unitig_0_quiver_consensus_5486776_5485712

13. UDP-glucuronate beta-D-glucuronosyltransferase, EC 2.4.1.17
   UDPglucuronate + Trichloroethanol <=> UDP + Urochloralic acid  (cytosol)
   KEGG R07106; MetaNetX MNXR110814

14. rxn11787, EC 2.4.1.17
   UDPglucuronate + SN-38 <=> UDP + SN-38G  (cytosol)
   KEGG R08259; MetaNetX MNXR111814

15. rxn11789, EC 2.4.1.17
   UDPglucuronate + Codeine <=> UDP + Codeine-6-glucuronide  (cytosol)
   KEGG R08261; MetaNetX MNXR111816

16. rxn11790, EC 2.4.1.17
   UDPglucuronate + Morphine <=> UDP + Morphine-3-glucuronide  (cytosol)
   KEGG R08262; MetaNetX MNXR111817

17. rxn11791, EC 2.4.1.17
   UDPglucuronate + Morphine <=> UDP + Morphine-6-glucuronide  (cytosol)
   KEGG R08263; MetaNetX MNXR111818

18. tamoxifen,NADPH:oxygen oxidoreductase (N-oxide-forming), EC 1.14.13.8, 1.13.12.11
   O2 + NADPH + Tamoxifen <=> H2O + NADP + Tamoxifen N-oxide  (cytosol)
   Genes: gnl_DSMZ_unitig_0_quiver_consensus_4102230_4101037 or gnl_DSMZ_unitig_0_quiver_consensus_5486776_5485712
   KEGG R08266; MetaNetX MNXR111821

19. UDPglucuronate beta-D-glucuronosyltransferase (acceptor-unspecific), EC 2.4.1.17
   UDPglucuronate + ROH <=> UDP + Glucuronide  (cytosol)
   KEGG R01383; MetaNetX MNXR106962

20. UDP-glucuronate glucuronohydrolase, EC 2.4.1.17
   H2O + UDPglucuronate => UDP + Glucuronate  (cytosol)
   KEGG R08615; MetaNetX MNXR105069

21. UDP-glucuronate glucuronohydrolase, EC 2.4.1.17
   H2O + UDPglucuronate => UDP + beta-D-Glucuronic acid  (cytosol)

22. R09426, EC 2.4.1.17
   UDPglucuronate + 4-(Methylnitrosamino)-1-(3-pyridyl)-1-butanol <=> UDP + 4-(Methylnitrosamino)-1-(3-pyridyl)-1-butanol glucuronide  (cytosol)

23. R09427, EC 2.4.1.17
   H+ + UDPglucuronate + 4-(Methylnitrosamino)-1-(3-pyridyl)-1-butanol <=> UDP + NNAL-N-glucuronide  (cytosol)

Genes: gnl_DSMZ_unitig_0_quiver_consensus_4102230_4101037, gnl_DSMZ_unitig_0_quiver_consensus_5486776_5485712

Subsystem: nicotine degradation IV